AGORA2 Salmonella enterica subsp enterica serovar Hadar str 2011K 0112: genome-scale metabolic model of Salmonella enterica subsp enterica serovar Hadar str 2011K 0112 (version 2.01)
AGORA2 reconstructs the metabolism of human-associated microbes: drafts from KBase/ModelSEED refined with the DEMETER pipeline (Heinken et al. 2023, PMID 36658342).

The model has 2383 reactions, 2157 metabolites and 1450 genes. Metabolites by compartment: cytosol 1733, extracellular space 212, periplasm 212.

Subsystems (reactions, genes):
- Transport, periplasmatic: 442, 0
- Exchange/demand reaction: 230, 109
- Glycerophospholipid metabolism: 202, 66
- Fatty acid synthesis: 131, 11
- Nucleotide interconversion: 84, 70
- Xenobiotics metabolism: 49, 43
- Arginine and proline metabolism: 46, 72
- Glycolysis/gluconeogenesis: 38, 64
- Cell wall biosynthesis: 38, 40
- Valine, leucine, and isoleucine metabolism: 36, 41
- Vitamin B12 metabolism: 36, 31
- Pyruvate metabolism: 34, 66
- Pentose phosphate pathway: 32, 50
- Reactions with no subsystem: 32, 22
- Pentose and glucuronate interconversions: 31, 54
- Lipopolysaccharide biosynthesis: 30, 29
- Methionine and cysteine metabolism: 29, 38
- Fructose and mannose metabolism: 29, 60
- Folate metabolism: 28, 31
- Ubiquinone and other terpenoid-quinone biosynthesis: 24, 19
- Starch and sucrose metabolism: 24, 26
- Tyrosine metabolism: 23, 33
- Flavonoid, isoflavonoid, and polyphenol metabolism: 23, 22
- Pyrimidine synthesis: 23, 21
- Lysine metabolism: 22, 26
- Citric acid cycle: 22, 36
- Glycine, serine, alanine, and threonine metabolism: 21, 38
- Fatty acid oxidation: 21, 19
- Phenylalanine metabolism: 20, 31
- Biotin metabolism: 19, 13
- NAD metabolism: 19, 29
- Histidine metabolism: 19, 25
- Terpenoid backbone biosynthesis: 19, 18
- Miscellaneous: 18, 31
- Aminosugar metabolism: 18, 31
- Peptide metabolism: 18, 9
- Inositol phosphate metabolism: 17, 20
- Purine catabolism: 17, 23
- Propanoate metabolism: 16, 36
- Pyrimidine catabolism: 16, 21
- Tryptophan metabolism: 16, 28
- Vitamin B2 metabolism: 15, 17
- Vitamin B6 metabolism: 14, 20
- Thiamine metabolism: 14, 22
- Glyoxylate and dicarboxylate metabolism: 13, 35
- Glutathione metabolism: 13, 24
- Purine synthesis: 13, 14
- CoA synthesis: 12, 12
- Butanoate metabolism: 12, 13
- Glutamate metabolism: 12, 19
- Sulfur metabolism: 12, 20
- Alanine and aspartate metabolism: 12, 19
- Galactose metabolism: 12, 18
- Drug metabolism: 11, 2
- Beta-alanine metabolism: 9, 17
- Ascorbate and aldarate metabolism: 9, 16
- Aminobenzoate degradation: 9, 10
- Heme synthesis: 9, 11
- Urea cycle: 8, 21
- Sphingolipid metabolism: 8, 8
- Others: 8, 11
- N-glycan degradation: 7, 8
- Plant polysaccharide degradation: 6, 4
- Nucleotide sugar metabolism: 6, 15
- Unassigned: 6, 20
- Methane metabolism: 5, 5
- Cholesterol metabolism: 5, 6
- O-glycan degradation: 5, 4
- Naphthalene degradation: 5, 3
- Nucleotide salvage pathway: 4, 6
- Phenylpropanoid biosynthesis: 4, 2
- Steroid metabolism: 4, 6
- Squalene and cholesterol synthesis: 4, 7
- Geraniol degradation: 4, 9
- Nitrogen metabolism: 4, 4
- Vitamin A metabolism: 4, 9
- Zeatin biosynthesis: 3, 3
- Fluorobenzoate degradation: 3, 1
- Tetrahydrobiopterin metabolism: 3, 2
- Primary amine metabolism: 3, 3
- Bile acid metabolism: 3, 2
- Fatty acid biosynthesis: 3, 2
- Taurine and hypotaurine metabolism: 3, 8
- Selenoamino acid metabolism: 3, 6
- ROS detoxification: 3, 10
- Polycyclic aromatic hydrocarbon degradation: 2, 1
- Chlorocyclohexane and chlorobenzene degradation: 2, 1
- Toluene degradation: 2, 3
- Atrazine degradation: 2, 2
- Benzoate degradation: 2, 2
- Oxidative phosphorylation: 2, 4
- Biosynthesis of siderophore group nonribosomal peptides: 2, 4
- Nicotine degradation: 2, 2
- tRNA Charging: 2, 3
- Xylene degradation: 2, 1
- Histone phosphorylation: 2, 5
- Limonene and pinene degradation: 2, 3
- CoA catabolism: 2, 3
- Carbon fixation pathways in prokaryotes: 1, 4
- alpha-Linolenic acid metabolism: 1, 1
- Glycine, serine and threonine metabolism: 1, 1
- Phosphonate and phosphinate metabolism: 1, 1
- Ether lipid metabolism: 1, 1
- Transport, extracellular: 1, 0
- C5-branched dibasic acid metabolism: 1, 2
- Inorganic ion metabolism: 1, 1
- Arachidonic acid metabolism: 1, 2
- Alkaloid synthesis: 1, 1
- Chloroalkane and chloroalkene degradation: 1, 1
- D-Arginine and D-ornithine metabolism: 1, 2
- Oxalate metabolism: 1, 2
- Cyanoamino acid metabolism: 1, 2
- Aminophosphonate metabolism: 1, 2
- Lipoate metabolism: 1, 2
- Phosphatidylinositol phosphate metabolism: 1, 1
- Carbon fixation in photosynthetic organisms: 1, 1
- Isoquinoline alkaloid biosynthesis: 1, 1
- Bile acid synthesis: 1, 6